# Ribosome - Pseudomonas sp. DTU12.3
KEGG pathway psdu03010
Organism: Pseudomonas sp. DTU12.3 (Prokaryotes > Bacteria > other Gammaproteobacteria > Pseudomonas)
The steps and any description are KEGG's general ones. This genome's genes are matched to them by orthology.
Only part of this genome's gene assignments is listed here.
Class: Genetic Information Processing > Translation

Genes
rplK (C2E19_26690): large subunit ribosomal protein L11 [K02867]
C2E19_26540: 50S ribosomal protein L15 [K02876]
C2E19_26555: 50S ribosomal protein L18 [K02881]
rpmG (C2E19_00125): large subunit ribosomal protein L33 [K02913]
rpsR (C2E19_03885): small subunit ribosomal protein S18 [K02963]
rpsB (C2E19_07060): small subunit ribosomal protein S2 [K02967]
